Path2Models BMID000000141710: Insect hormone biosynthesis
Organism: Burkholderia phymatum (strain DSM 17167 / STM815)
1 reaction.
The model assigns no subsystems; reactions are grouped by the KEGG pathway of their KEGG reaction, so a group may be only a fragment of its pathway. Arrows are two-way because the pipeline did not curate directions.

1. 2-trans,6-trans-farnesol:NADP+ 1-oxidoreductase (MNXR7098_i), EC 1.1.1.216
   H(+) + (2E,6E)-farnesal + NADPH ⇌ (2E,6E)-farnesol + NADP(+)  (intracellular)